Galactose metabolism in Saccharomyces cerevisiae S288C
Subsystem of CLIB215 (cdanielmachado/yeast_36_strains), a genome-scale metabolic model of Saccharomyces cerevisiae S288C. It holds 8 reactions and 4 genes.
The model file names no subsystems; reactions are grouped by the subsystem or pathway that their identifiers have in BiGG, VMH, KEGG or MetaCyc, so a group may be only a fragment of its pathway.

1. Alpha D glucoside glucohydrase (DGGH), EC 3.2.1.20, 3.2.1.22
   D Gal alpha 1 6D Glucose + H2O => D-Galactose + D-Glucose  (cytosol)
   Genes: IMA4

2. Epimelibiose galactohydrolase (EPMGH), EC 3.2.1.22
   Epimelibiose + H2O <=> D-Galactose + D-Mannose  (cytosol)
   Genes: YBR184W

3. 1 alpha D Galactosyl myo inositol galactohydrolase (GALIGH), EC 3.2.1.22
   1 alpha D Galactosyl myo inositol + H2O <=> D-Galactose + Myo-Inositol  (cytosol)
   Genes: YBR184W

4. Galactosylglycerol galactohydrolase (GGLGH), EC 3.2.1.22
   Galactosylglycerol + H2O <=> D-Galactose + Glycerol  (cytosol)
   Genes: YBR184W

5. Melibiitol galactohydrolase (MELTGH), EC 3.2.1.22
   H2O + Melibiitol <=> D-Galactose + D-Sorbitol  (cytosol)
   Genes: YBR184W

6. Galactose 1 phosphate uridylyltransferase (GALT), EC 2.7.7.10, 2.7.7.64
   Alpha-D-Galactose 1-phosphate + H+ + UTP <=> Diphosphate + UDPgalactose  (cytosol)
   Genes: GAL7

7. Raffinose galactohydrolase (RAFGH), EC 3.2.1, 3.2.1.22
   H2O + Raffinose => D-Galactose + Sucrose  (cytosol)
   Genes: YBR184W

8. Sucrose hydrolyzing enxyme  extracellular (SUCRe), EC 2.4.1.10, 2.4.1.4, 2.4.1.9
   H2O + Sucrose => D-Fructose + D-Glucose  (extracellular space)
   Genes: SUC2 Closed in the default model.